BiGGr 2605619_8: Glutamate metabolism
Organism: Escherichia coli O16:H48 (genome 2605619.8)
4 reactions and 6 genes.
The model file names no subsystems; reactions are grouped by the subsystem or pathway that their identifiers have in BiGG, VMH, KEGG or MetaCyc, so a group may be only a fragment of its pathway.

- L-glutamine + water -> L-glutamate(1-) + ammonium in the periplasm. glutaminase (EC 1.4.1.13, 1.4.7.1, 3.5.1.2), encoded by IJAIGKOA_00757. Rhea 15889.
- L-glutamate(1-) + hydron -> gamma-aminobutyric acid + carbon dioxide in the cytosol. Glutamate Decarboxylase (EC 4.1.1.15), encoded by IJAIGKOA_00195 or IJAIGKOA_02223. Rhea 17785.
- 2-oxoglutarate(2-) + L-glutamine + hydron + NADPH(4-) -> 2 L-glutamate(1-) + NADP(3-) in the cytosol. glutamate synthase (NADPH) (EC 1.4.1.13), encoded by IJAIGKOA_00506 and IJAIGKOA_00507. Rhea 15501.
- ATP(4-) + L-glutamate(1-) + ammonium -> ADP(3-) + L-glutamine + hydron + hydrogenphosphate in the cytosol. glutamine synthetase (EC 6.3.1.2), encoded by IJAIGKOA_04305. Rhea 16169.

Genes: IJAIGKOA_00195, IJAIGKOA_02223, IJAIGKOA_00757, IJAIGKOA_00506, IJAIGKOA_00507, IJAIGKOA_04305